Organism: Homo sapiens
Category: Metabolic

Summary:
A triglyceride (TG, triacylglycerol, TAG, or triacylglyceride) is an ester derived from glycerol and three fatty acids. Triglycerides are the main constituents of body fat in humans and other animals, as well as vegetable fat. They are also present in the blood to enable the bidirectional transference of adipose fat and blood glucose from the liver, and are a major component of human skin oils. (Wikipedia) De novo biosynthesis of triglycerides is also known as the phosphatidic acid pathway, and it is mainly associated with the liver and adipose tissue. All membrane-localized enzymes are coloured dark green in the image. First, dihydroxyacetone phosphate (or glycerone phosphate) from glycolysis is used by the cytosolic enzyme glycerol-3-phosphate dehydrogenase [NAD(+)] to synthesize sn-glycerol 3-phosphate. Second, the mitochondrial outer membrane enzyme glycerol-3-phosphate acyltransferase esterifies an acyl-group to the sn-1 position of sn-glycerol 3-phosphate to form 1-acyl-sn-glycerol 3-phosphate (lysophosphatidic acid or LPA). The next three steps are localized to the endoplasmic reticulum membrane. The enzyme 1-acyl-sn-glycerol-3-phosphate acyltransferase converts LPA into phosphatidic acid (1,2-diacyl-sn-glycerol 3-phosphate) by esterifying an acyl-group to the sn-2 position of the glycerol backbone. Next, magnesium-dependent phosphatidate phosphatase catalyzes the conversion of phosphatidic acid into diacylglycerol. Last, the enzyme diacylglycerol O-acyltransferase synthesizes triacylglycerol from diacylglycerol and a fatty acyl-CoA.

Proteins:
Glycerol-3-phosphate acyltransferase 1, mitochondrial (GPAM, Q9HCL2); Glycerol-3-phosphate dehydrogenase [NAD(+)], cytoplasmic (GPD1, P21695); 1-acyl-sn-glycerol-3-phosphate acyltransferase alpha (AGPAT1, Q99943); Diacylglycerol O-acyltransferase 1 (DGAT1, O75907); Phosphatidate phosphatase LPIN1 (LPIN1, Q14693)

Metabolites:
Anteisoheneicosanoyl-CoA; Coenzyme A; DG(a-21:0/i-24:0/0:0); Dihydroxyacetone phosphate; Glycerol 3-phosphate; Hydrogen Ion; Isotetracosanoyl-CoA; LPA(a-21:0/0:0); NAD; NADH; Nonadecanoyl-CoA; PA(a-21:0/i-24:0); Phosphate; TG(a-21:0/i-24:0/19:0); Water

Reactions:
1. NADH + Dihydroxyacetone phosphate + Hydrogen Ion => NAD + Glycerol 3-phosphate; enzyme: Glycerol-3-phosphate dehydrogenase [NAD(+)], cytoplasmic (GPD1)
2. Anteisoheneicosanoyl-CoA + Glycerol 3-phosphate => Coenzyme A + LPA(a-21:0/0:0); enzyme: Glycerol-3-phosphate acyltransferase 1, mitochondrial (GPAM)
3. Isotetracosanoyl-CoA + LPA(a-21:0/0:0) => Coenzyme A + PA(a-21:0/i-24:0); enzyme: 1-acyl-sn-glycerol-3-phosphate acyltransferase alpha (AGPAT1)
4. Water + PA(a-21:0/i-24:0) => DG(a-21:0/i-24:0/0:0) + Phosphate; enzyme: Phosphatidate phosphatase LPIN1 (LPIN1)
5. DG(a-21:0/i-24:0/0:0) + Nonadecanoyl-CoA => Coenzyme A + TG(a-21:0/i-24:0/19:0); enzyme: Diacylglycerol O-acyltransferase 1 (DGAT1)

Linked pathways:
Glycolysis via Dihydroxyacetone phosphate

References:
PMID 18238778, PMID 21873652, PMID 16214399, PMID 8944226, PMID 24549054, PMID 7772607, PMID 14702039, PMID 17974005

Pathway: De Novo Triacylglycerol Biosynthesis TG(a-21:0/i-24:0/19:0) (SMP0038714, PW039618)